Integrated stress response (ISR) signaling pathway - Taylorella equigenitalis MCE9
KEGG pathway teq04156
Organism: Taylorella equigenitalis MCE9 (Prokaryotes > Bacteria > Betaproteobacteria > Taylorella)
Derived from the reference map by orthology, which does not show that the pathway is active here.
Only part of this genome's gene assignments is listed here.
Class: Cellular Processes > Cell growth and death

Genes
- TEQUI_0973: Heat shock protein 60 family chaperone GroEL [K04077; EC 5.6.1.7]
